Alanine, aspartate and glutamate metabolism in Adlercreutzia equolifaciens DSM 19450
Subsystem of 1384484.3 (emmamglass/ProbioticsAndWomensHealth), a genome-scale metabolic model of Adlercreutzia equolifaciens DSM 19450. It holds 13 reactions and 23 genes.
The model file names no subsystems; reactions are grouped by the subsystem or pathway that their identifiers have in BiGG, VMH, KEGG or MetaCyc, so a group may be only a fragment of its pathway.
Gene identifiers with a prefix, such as bbay:A4V04_07485, appear to be sequence matches in KEGG and can belong to other species.

- 2 H2O + NADP + 1-Pyrroline-5-carboxylate <=> NADPH + L-Glutamate + H+ in the cytosol. (S)-1-Pyrroline-5-Carboxylate:Nadp+ Oxidoreductase (EC 1.5.1.12), no gene assigned.
- NADP + 2 L-Glutamate <=> NADPH + 2-Oxoglutarate + L-Glutamine + H+ in the cytosol. GOGAT (EC 1.4.1.13), encoded by bbay:A4V04_07485 or clj:CLJU_c37240 or sutt:SUTMEG_07630 or fpe:Ferpe_2010.
- H2O + NADP + L-Glutamate <=> NADPH + NH3 + 2-Oxoglutarate + H+ in the cytosol. Glutamate Dehydrogenase 2 (EC 1.4.1.3, 1.4.1.4), encoded by bbay:A4V04_07485 or clj:CLJU_c37240 or sutt:SUTMEG_07630 or fpe:Ferpe_2010 or aeq:AEQU_0905.
- 2-Oxoglutarate + L-Aspartate <=> L-Glutamate + Oxaloacetate in the cytosol. 2-oxoglutarate-glutamate aminotransferase (EC 2.6.1.1), encoded by aeq:AEQU_0387 or tna:CTN_1319.
- ATP + NH3 + L-Glutamate => ADP + Phosphate + L-Glutamine + H+ in the cytosol. Glutamate-Ammonia Ligase (EC 6.3.1.2), encoded by aeq:AEQU_1920 or aeq:AEQU_1311.
- H2O + L-Glutamine => NH3 + L-Glutamate in the cytosol. GLUN (EC 3.5.1.2, 3.5.1.38, 6.3.5.4), encoded by aeq:AEQU_1101 or celh:GXP71_12380 or aeq:AEQU_1100 or aeq:AEQU_2085 or haxi:HAALTHF_04080n.
- L-Glutamine + D-fructose-6-phosphate <=> L-Glutamate + D-Glucosamine phosphate in the cytosol. Glucosamine--Fructose-6-Phosphate Aminotransferase (Isomerizing) (EC 2.6.1.16), encoded by aeq:AEQU_0636.
- H2O + ATP + L-Aspartate + L-Glutamine => PPi + AMP + L-Glutamate + 2 H+ + L-Asparagine in the cytosol. AS (EC 6.3.5.4), encoded by aeq:AEQU_1455.
- L-Asparagine + H2O => NH3 + L-Aspartate in the cytosol. ASNN (EC 3.5.1.1, 3.5.1.38), encoded by lec:LGMK_02530 or aeq:AEQU_1433.
- L-Aspartate + ATP + Citrulline => L-Argininosuccinate + PPi + AMP + 2 H+ in the cytosol. ARGSS (EC 6.3.4.5), encoded by aeq:AEQU_0289.
- L-Argininosuccinate <=> L-Arginine + Fumarate in the cytosol. 2-(Nomega-L-arginino)succinate arginine-lyase (fumarate-forming) (EC 4.3.2.1), encoded by aeq:AEQU_0290 or bpsm:BBQ_1439.
- L-Aspartate + H+ => CO2 + L-Alanine in the cytosol. L-Aspartate 4-Carboxy-Lyase (L-Alanine-Forming) (EC 4.1.1.12), encoded by aeq:AEQU_1726.
- L-Aspartate <=> D-Aspartate in the cytosol. Aspartate Racemase (EC 5.1.1.13), encoded by aeq:AEQU_1454.